Organism: Mus musculus
Category: Metabolite Pathway / Metabolic

Description
A triglyceride (TG, triacylglycerol, TAG, or triacylglyceride) is an ester derived from glycerol and three fatty acids. Triglycerides are the main constituents of body fat in humans and other animals, as well as vegetable fat. They are also present in the blood to enable the bidirectional transference of adipose fat and blood glucose from the liver, and are a major component of human skin oils. (Wikipedia) De novo biosynthesis of triglycerides is also known as the phosphatidic acid pathway, and it is mainly associated with the liver and adipose tissue. All membrane-localized enzymes are coloured dark green in the image. First, dihydroxyacetone phosphate (or glycerone phosphate) from glycolysis is used by the cytosolic enzyme glycerol-3-phosphate dehydrogenase [NAD(+)] to synthesize sn-glycerol 3-phosphate. Second, the mitochondrial outer membrane enzyme glycerol-3-phosphate acyltransferase esterifies an acyl-group to the sn-1 position of sn-glycerol 3-phosphate to form 1-acyl-sn-glycerol 3-phosphate (lysophosphatidic acid or LPA). The next three steps are localized to the endoplasmic reticulum membrane. The enzyme 1-acyl-sn-glycerol-3-phosphate acyltransferase converts LPA into phosphatidic acid (1,2-diacyl-sn-glycerol 3-phosphate) by esterifying an acyl-group to the sn-2 position of the glycerol backbone. Next, magnesium-dependent phosphatidate phosphatase catalyzes the conversion of phosphatidic acid into diacylglycerol. Last, the enzyme diacylglycerol O-acyltransferase synthesizes triacylglycerol from diacylglycerol and a fatty acyl-CoA.

Proteins
Glycerol-3-phosphate dehydrogenase [NAD(+)], cytoplasmic (Gpd1, P13707); Glycerol-3-phosphate dehydrogenase [NAD(+)], cytoplasmic (Gpd1, Q5DTS5); Glycerol-3-phosphate acyltransferase; 1-acyl-sn-glycerol-3-phosphate acyltransferase

Genes in the diagram
Gpam, Agpat1, Lpin1, Dgat1

Metabolites
Arachidonyl-CoA; Coenzyme A; DG(20:4(5Z,8Z,11Z,14Z)/18:3(6Z,9Z,12Z)/0:0); Dihydroxyacetone phosphate; Eicosapentaenoyl-CoA; Glycerol 3-phosphate; Hydrogen Ion; LysoPA(20:4(5Z,8Z,11Z,14Z)/0:0); NAD; NADH; PA(20:4(5Z,8Z,11Z,14Z)/18:3(6Z,9Z,12Z)); Phosphate; TG(20:4(5Z,8Z,11Z,14Z)/18:3(6Z,9Z,12Z)/20:5(5Z,8Z,11Z,14Z,17Z)); Water; γ-Linolenoyl-CoA

Reactions among these elements
1. Dihydroxyacetone phosphate + NADH => Glycerol 3-phosphate + NAD; catalyst: Glycerol-3-phosphate dehydrogenase [NAD(+)], cytoplasmic (Gpd1)
2. Arachidonyl-CoA + Glycerol 3-phosphate => Coenzyme A + LysoPA(20:4(5Z,8Z,11Z,14Z)/0:0); catalyst: Glycerol-3-phosphate acyltransferase (Gpam)
3. LysoPA(20:4(5Z,8Z,11Z,14Z)/0:0) + γ-Linolenoyl-CoA => Coenzyme A + PA(20:4(5Z,8Z,11Z,14Z)/18:3(6Z,9Z,12Z)); catalyst: 1-Acyl-sn-glycerol-3-phosphate acyltransferase
4. PA(20:4(5Z,8Z,11Z,14Z)/18:3(6Z,9Z,12Z)) + Water => DG(20:4(5Z,8Z,11Z,14Z)/18:3(6Z,9Z,12Z)/0:0) + Phosphate; catalyst: Phosphatidate phosphatase
5. DG(20:4(5Z,8Z,11Z,14Z)/18:3(6Z,9Z,12Z)/0:0) + Eicosapentaenoyl-CoA => TG(20:4(5Z,8Z,11Z,14Z)/18:3(6Z,9Z,12Z)/20:5(5Z,8Z,11Z,14Z,17Z)) + Coenzyme A; catalyst: Diacylglycerol O-acyltransferase

References
PMID 3027100, PMID 3755721, PMID 3015943, PMID 1721057, PMID 16682971, PMID 16141072, PMID 9299423, PMID 14656967, PMID 15367102, PMID 11792863, PMID 11138012, PMID 9789033

Pathway: De Novo Triacylglycerol Biosynthesis TG(20:4(5Z,8Z,11Z,14Z)/18:3(6Z,9Z,12Z)/20:5(5Z,8Z,11Z,14Z,17Z)) (SMP0137996)